Lipopolysaccharide biosynthesis - Chlamydia trachomatis RC-L2(s)/3
KEGG pathway ctrw00540
Organism: Chlamydia trachomatis RC-L2(s)/3 (Prokaryotes > Bacteria > Chlamydiota > Chlamydia)
Genes are placed on KEGG's reference pathway by orthology. The organism may not use every step.
Class: Metabolism > Glycan biosynthesis and metabolism

## KDO2-lipid A biosynthesis, Raetz pathway, LpxL-LpxM type (module M00060, partly present)
(1) UDP-N-acetyl-alpha-D-glucosamine => UDP-3-O-(3-hydroxytetradecanoyl)-N-acetylglucosamine. (3R)-3-Hydroxytetradecanoyl-[acyl-carrier protein] + UDP-N-acetyl-alpha-D-glucosamine <=> Acyl-carrier protein + UDP-3-O-(3-hydroxytetradecanoyl)-N-acetylglucosamine (R04567, EC 2.3.1.129). Catalysed by UDP-N-acetylglucosamine acyltransferase: CTRC3_02830.
(2) UDP-3-O-(3-hydroxytetradecanoyl)-N-acetylglucosamine => UDP-3-O-(3-hydroxytetradecanoyl)-D-glucosamine. UDP-3-O-(3-hydroxytetradecanoyl)-N-acetylglucosamine + H2O <=> UDP-3-O-(3-hydroxytetradecanoyl)-D-glucosamine + Acetate (R04587, EC 3.5.1.108). Catalysed by UDP-3-O-[3-hydroxymyristoyl] N-acetylglucosamine deacetylase: lpxC (CTRC3_02840).
(3) UDP-3-O-(3-hydroxytetradecanoyl)-D-glucosamine => UDP-2,3-bis(3-hydroxytetradecanoyl)glucosamine. UDP-3-O-(3-hydroxytetradecanoyl)-D-glucosamine + (3R)-3-Hydroxytetradecanoyl-[acyl-carrier protein] <=> UDP-2,3-bis(3-hydroxytetradecanoyl)glucosamine + Acyl-carrier protein (R04550, EC 2.3.1.191). Catalysed by UDP-3-O-[3-hydroxymyristoyl] glucosamine N-acyltransferase: lpxD (CTRC3_01270).
(4) UDP-2,3-bis(3-hydroxytetradecanoyl)glucosamine => Lipid X. Reaction R04549. No gene is listed for this step.
(5) UDP-2,3-bis(3-hydroxytetradecanoyl)glucosamine + Lipid X => Lipid A disaccharide. UDP-2,3-bis(3-hydroxytetradecanoyl)glucosamine + Lipid X <=> UDP + Lipid A disaccharide (R04606, EC 2.4.1.182). Catalysed by lipid-A-disaccharide synthase: lpxB (CTRC3_02170).
(6) Lipid A disaccharide => 2,3,2'3'-Tetrakis(3-hydroxytetradecanoyl)-D-glucosaminyl-1,6-beta-D-glucosamine 1,4'-bisphosphate. ATP + Lipid A disaccharide <=> ADP + 2,3,2'3'-Tetrakis(3-hydroxytetradecanoyl)-D-glucosaminyl-1,6-beta-D-glucosamine 1,4'-bisphosphate (R04657, EC 2.7.1.130). Catalysed by tetraacyldisaccharide 4'-kinase: lpxK (CTRC3_02125).
(7) 2,3,2'3'-Tetrakis(3-hydroxytetradecanoyl)-D-glucosaminyl-1,6-beta-D-glucosamine 1,4'-bisphosphate => 3-Deoxy-D-manno-octulosonyl-lipid IV(A). 2,3,2'3'-Tetrakis(3-hydroxytetradecanoyl)-D-glucosaminyl-1,6-beta-D-glucosamine 1,4'-bisphosphate + CMP-3-deoxy-D-manno-octulosonate <=> 3-Deoxy-D-manno-octulosonyl-lipid IV(A) + CMP (R04658, EC 2.4.99.12). Catalysed by 3-deoxy-D-manno-octulosonic-acid transferase: CTRC3_01090.
(8) 3-Deoxy-D-manno-octulosonyl-lipid IV(A) => KDO2-lipid IVA. 3-Deoxy-D-manno-octulosonyl-lipid IV(A) + CMP-3-deoxy-D-manno-octulosonate <=> KDO2-lipid IVA + CMP (R05074, EC 2.4.99.13). Catalysed by 3-deoxy-D-manno-octulosonic-acid transferase: CTRC3_01090.
(9) KDO2-lipid IVA => Lauroyl-KDO2-lipid IV(A). Dodecanoyl-[acyl-carrier protein] + KDO2-lipid IVA <=> Lauroyl-KDO2-lipid IV(A) + Acyl-carrier protein (R05146, EC 2.3.1.241). Catalysed by Kdo2-lipid IVA lauroyltransferase/acyltransferase: CTRC3_00055.
(10) Lauroyl-KDO2-lipid IV(A) => KDO2-lipid A. Reaction R05075. No gene is listed for this step.

## Further reactions
* D-Arabinose 5-phosphate => 3-Deoxy-D-manno-octulosonate 8-phosphate. 3-Deoxy-D-manno-octulosonate 8-phosphate + Orthophosphate <=> Phosphoenolpyruvate + D-Arabinose 5-phosphate + H2O (R03254, EC 2.5.1.55). Catalysed by 2-dehydro-3-deoxyphosphooctonate aldolase (KDO 8-P synthase): CTRC3_03495.
* 3-Deoxy-D-manno-octulosonate => CMP-3-deoxy-D-manno-octulosonate. CTP + 3-Deoxy-D-manno-octulosonate <=> Diphosphate + CMP-3-deoxy-D-manno-octulosonate (R03351, EC 2.7.7.38). Catalysed by 3-deoxy-manno-octulosonate cytidylyltransferase (CMP-KDO synthetase): CTRC3_00960.
* Octadecanoyl-[acyl-carrier protein] + H. pylori KDO2-lipid IVA <=> Stearoyl-KDO2-lipid IVA + Acyl-carrier protein (R12193, EC 2.3.1.-). Catalysed by Kdo2-lipid IVA lauroyltransferase/acyltransferase: CTRC3_00055.
* D-Arabinose 5-phosphate <=> D-Ribulose 5-phosphate (R01530, EC 5.3.1.13). Catalysed by arabinose-5-phosphate isomerase: CTRC3_02105.
* 3-Deoxy-D-manno-octulosonyl-lipid IV(A) + CMP-3-deoxy-D-manno-octulosonate <=> Di[3-deoxy-D-manno-octulosonyl]-lipid IV(A) + CMP (R06285, EC 2.4.99.13). Catalysed by 3-deoxy-D-manno-octulosonic-acid transferase: CTRC3_01090.
